2862_or_mb1_mdr_rdr_dp_mb2_lib_bz_fix (JorgeAEP/JorgeEspejel_MasterThesis), a genome-scale metabolic model of an organism or community that the file does not name: subsystems with one or two reactions
The model file names no subsystems; reactions are grouped by the subsystem or pathway that their identifiers have in BiGG, VMH, KEGG or MetaCyc, so a group may be only a fragment of its pathway.

Ubiquinone and other terpenoid-quinone biosynthesis
- 2-Oxoglutarate + H+ + Isochorismate ⇌ 2-Succinyl-6-hydroxy-2,4-cyclohexadiene-1-carboxylate + CO2 + Pyruvate in the cytosol. 2 succinyl 6 hydroxy 2 4 cyclohexadiene 1 carboxylate synthase (EC 2.2.1.9, 2.5.1.64, 4.1.1.71, 4.1.3.-, 4.2.99.20), no gene assigned.

Alanine, aspartate and glutamate metabolism
- 2-Oxoglutarate + Beta-Alanine ⇌ L-Glutamate + Malonate semialdehyde in the cytosol. 3-Aminopropanoate 2-oxoglutarate aminotransferase, encoded by KJDHPH_03877.

Lipid Metabolism
- R-3-Hydroxybutanoyl-acyl-carrier protein ⇌ But-2-enoyl-[acyl-carrier protein] + H2O in the cytosol. 3R-3-Hydroxybutanoyl-acyl-carrier-protein hydro-lyase, no gene assigned.
- NADP+ + R-3-Hydroxybutanoyl-acyl-carrier protein ⇌ Acetoacetyl-ACP + H+ + NADPH in the cytosol. 3R-3-Hydroxybutanoyl-acyl-carrier protein NADP oxidoreductase, encoded by KJDHPH_02055.

Benzoate degradation
- CoA + 3-Oxoadipyl-CoA → Acetyl-CoA + Succinyl-CoA in the cytosol. 3-oxoadipyl-CoA thiolase (EC 2.3.1.16, 2.3.1.174), encoded by KJDHPH_00050.

Urea cycle and metabolism of amino groups
- 4-Aminobutanal + H2O + NADP+ ⇌ 4-Aminobutanoate + 2 H+ + NADPH in the cytosol. 4-Aminobutyraldehyde:NAD+ oxidoreductase (EC 1.2.1.3), encoded by KJDHPH_00985 or KJDHPH_02180.

Pentose and glucuronate interconversions
- D-Arabitol [extracellular space] + H+ [extracellular space] → D-Arabitol [cytosol] + H+ [cytosol]. D-arabinitol transport in via proton symporter, no gene assigned.
- D-Arabitol + NAD+ ⇌ H+ + NADH + D-Xylulose in the cytosol. D-arabitol dehydrogenase (EC 1.1.1.11), encoded by KJDHPH_01727.

Amino acid metabolism: Valine, Leucine and Isoleucine biosynthesis
- 2-(alpha-Hydroxyethyl)thiamine diphosphate + Pyruvate → (S)-2-Acetolactate + Thiamine diphosphate in the cytosol. Acetolactate synthase (step 2), encoded by KJDHPH_02040 or KJDHPH_04738 or KJDHPH_04739.

Vitamins & Cofactor Biosynthesis
- Acyl carrier protein + H2O → Apoprotein + 2 H+ + Pantetheine 4'-phosphate in the cytosol. [acyl-carrier-protein] phosphodiesterase (EC 3.1.4.14), encoded by KJDHPH_03612 or KJDHPH_05692.
- Adenosyl cobinamide + H2O ⇌ Adenosyl-cobyric acid + 1-Aminopropan-2-ol in the cytosol. MNXR85327 (EC 3.5.1.90), no gene assigned.

Energy Production and Conversion
- Acetate + ATP + CoA → Acetyl-CoA + AMP + Diphosphate in the cytosol. Acetyl-CoA synthetase, encoded by KJDHPH_01951.

Alternate Carbon, Butanediol Metabolism
- R Acetoin + CoA + NAD+ → Acetaldehyde + Acetyl-CoA + H+ + NADH in the cytosol. Acetoin dehydrogenase, encoded by KJDHPH_04328 or KJDHPH_04522 or (KJDHPH_00606 and KJDHPH_04959).

Phosphonate and phosphinate metabolism
- Pyruvate + 2-Aminoethylphosphonate ⇌ L-Alanine + Phosphonoacetaldehyde in the cytosol. 2 aminoethylphosphonate pyruvate transaminase, no gene assigned.
- H2O + Phosphonoacetaldehyde → Acetaldehyde + Phosphate in the cytosol. Phosphonoacetaldehyde hydrolase, encoded by KJDHPH_05320.

Coenzymes and prosthetic groups
- 5-amino-1-(5-phospho-D-ribosyl)imidazole + H2O → 4-Amino-5-hydroxymethyl-2-methylpyrimidine + Glycolaldehyde + 0.5 O2 + Phosphate in the cytosol. 4 amino 5 hydroxymethyl 2 methylpyrimidine synthetase, encoded by KJDHPH_00273 or KJDHPH_00344 or KJDHPH_05698.

IMP Biosynthesis
- 5-amino-1-(5-phospho-D-ribosyl)imidazole + CO2 ⇌ 5-amino-1-(5-phospho-D-ribosyl)imidazole-4-carboxylate + H+ in the cytosol. Phosphoribosylaminoimidazole carboxylase (EC 4.1.1.21), encoded by KJDHPH_01130.

TCA cycle
- Dihydrolipoamide + NAD+ → H+ + Lipoamide + NADH in the cytosol. Pyruvate dehydrogenase (dihydrolipoamide dehydrogenase) reversible (EC 1.8.1.4), encoded by KJDHPH_04522 or KJDHPH_04700.
- 2-Oxoglutarate + H+ + Lipoamide ⇌ CO2 + S Succinyldihydrolipoamide in the cytosol. Oxoglutarate dehydrogenase (lipoamide) (EC 1.2.4.2), encoded by KJDHPH_01324 or KJDHPH_04702.

Glycerolipid metabolism
- D-Glyceraldehyde + H+ + NADPH ⇌ Glycerol + NADP+ in the cytosol. Alcohol dehydrogenase  glycerol  NADP (EC 1.1.1.2, 1.1.1.21, 1.1.1.372, 1.1.1.72), encoded by KJDHPH_01165 or KJDHPH_05317 or KJDHPH_05321.
- D-Glyceraldehyde + H2O + NAD+ → (R)-Glycerate + 2 H+ + NADH in the cytosol. D-Glyceraldehyde dehydrogenase (EC 1.2.1.3), encoded by KJDHPH_00985 or KJDHPH_02180.

1 2 Propanediol Catabolism
- H+ + NADH + Propanal ⇌ NAD+ + 1-Propanol in the cytosol. Alcohol dehydrogenase Propanal (EC 1.1.1.1, 1.1.1.2, 1.1.1.202, 1.1.1.21, 1.1.1.51), encoded by KJDHPH_02865 or KJDHPH_05321.

Ubiquinone Biosynthesis
- 2-Demethylmenaquinone 8 + S-Adenosyl-L-methionine + H+ → S-Adenosyl-L-homocysteine + Menaquinol 8 in the cytosol. S-adenosylmethione:2-demthylmenaquinone methyltransferase (menaquinone 8), encoded by KJDHPH_01681.

beta-Alanine metabolism
- L-Carnosine + H2O → Beta-Alanine + L-Histidine in the cytosol. Nalpha-(beta-alanyl)-L-histidine hydrolase IR, encoded by KJDHPH_00290.
- Beta-Alanine + Pyruvate ⇌ L-Alanine + Malonate semialdehyde in the cytosol. B alanine pyruvate aminotransferase (EC 2.6.1.18), encoded by KJDHPH_02585.

Cofactor and Prosthetic Group Biosynthesis, Pantothenate and CoA Biosynthesis
- ATP + H+ + Pantetheine 4'-phosphate → Dephospho-CoA + Diphosphate in the cytosol. ATP:pantetheine-4'-phosphate adenylyltransferase (EC 2.7.7.3), encoded by KJDHPH_05281.

Urea cycle/amino group metabolism
- L-Arginine + H2O → Ornithine + Urea in the cytosol. Arginase (EC 3.5.3.1), encoded by KJDHPH_05078.

Alternate Carbon and Nitrogen source, Ectoine Metabolism
- L-2,4-Diaminobutanoate + 2-Oxoglutarate + H+ ⇌ L-Aspartate 4-semialdehyde + L-Glutamate in the cytosol. DABA aminotransferase, no gene assigned.
- L-Aspartate 4-semialdehyde + H2O + NADP+ → L-Aspartate + 2 H+ + NADPH in the cytosol. L aspartate semialdehyde dehydrogenase  NADP, encoded by KJDHPH_03654.

ROS Detoxification
- 2 Hydrogen peroxide → 2 H2O + O2 in the cytosol. Catalase (EC 1.11.1.21, 1.11.1.6), encoded by KJDHPH_00311 or KJDHPH_00632 or KJDHPH_01291 or KJDHPH_04005.
- 2 H+ + 2 Superoxide anion → Hydrogen peroxide + O2 in the cytosol. Superoxide dismutase (EC 1.15.1.1), encoded by KJDHPH_02260 or KJDHPH_03330.

Cellulose Metabolism
- Cellobiose + Phosphate ⇌ D-Glucose 1-phosphate + D-Glucose in the cytosol. Cellobiose phosphorylase (EC 2.4.1.20), encoded by KJDHPH_04384.

Other function
- Choline + FAD → Betaine aldehyde + FADH2 in the cytosol. Choline dehydrogenase  FAD dependent (EC 1.1.99.1), encoded by KJDHPH_05321.

Alternate Carbon and Nitrogen source, Amines and Polyamines Metabolism
- Choline sulfate + H2O → Choline + H+ + Sulfate in the cytosol. CHOLINE-SULFATASE-RXN (EC 3.1.6.6), encoded by KJDHPH_04439.

Carbon metabolism
- Carbon monoxide + 2 Oxidized ferredoxin + H2O ⇌ CO2 + 2 Reduced ferredoxin + 2 H+ in the cytosol. MNXR26399, no gene assigned.

Energy Metabolism
- 2 Ferrocytochrome C [cytosol] + 4 H+ [cytosol] + 0.5 O2 [cytosol] → 2 Ferricytochrome c [cytosol] + H2O [cytosol] + 2 H+ [periplasm]. Cytochrome-c oxidase (2 protons translocated) periplasm (EC 1.9.3.1), encoded by KJDHPH_03652.
- 2 Ferricytochrome c [cytosol] + H+ [cytosol] + Menaquinol 8 [cytosol] → 2 Ferrocytochrome C [cytosol] + 3 H+ [periplasm] + Menaquinone 8 [cytosol]. Menaquinone cytochrome oxidoreductase (periplasmic) 3 proton translocated / 2e-, encoded by KJDHPH_03651.

Fatty acid biosynthesis
- 2 H+ + 2 NADPH + 2 O2 + Phosphatidylethanolamine (dihexadecanoyl, n-C16:0) → 4 H2O + 2 NADP+ + Phosphatidylethanolamine (dihexadec-9enoyl, n-C16:1) in the cytosol. PE160 desaturase  pe C160  pe C161d9, encoded by KJDHPH_02949.
- 2 H+ + 2 NADPH + 2 O2 + Phosphatidylglycerol (dihexadecanoyl, n-C16:0) → 4 H2O + 2 NADP+ + Phosphatidylglycerol (dihexadec-9-enoyl, n-C16:1) in the cytosol. PG160 desaturase  pg C160  pg C161d9, encoded by KJDHPH_02949.

Folate biosynthesis
- Dihydroneopterin → 2 Amino 4 hydroxy 6 hydroxymethyl 7 8 dihydropteridine + Glycolaldehyde in the cytosol. Dihydroneopterin aldolase, no gene assigned.
- 2 Amino 4 hydroxy 6 hydroxymethyl 7 8 dihydropteridine + 4-Aminobenzoate → Dihydropteroate + H2O in the cytosol. Dihydropteroate synthase, encoded by KJDHPH_04122.

Phenylacetyl-CoA pathway
- CoA + 2 H2O + 1,2-Dihydroxy-1,2-dihydrophenylacetyl-CoA → (3S)-3-Hydroxyadipyl-CoA + Acetyl-CoA + H+ + Hydrogen in the cytosol. 1,2-Dihydroxy-1,2-dihydrophenylacetyl-CoA Hydratase/Isomerase/Ketothiolase complex, encoded by KJDHPH_00589 and KJDHPH_02168.
- (3S)-3-Hydroxyadipyl-CoA → Hydrogen + 3-Oxoadipyl-CoA in the cytosol. 3-hydroxyadipyl-CoA dehydrogenase, encoded by KJDHPH_01235.

Alternate Carbon, Ascorbate and Aldarate Metabolism
- 2,5-diketo-D-gluconate + H+ + NADPH → 2-Dehydro-D-gluconate + NADP+ in the cytosol. 2 5 diketo D gluconate reductase, encoded by KJDHPH_05317.
- 2 5 Dioxopentanoate + H2O + NADP+ ⇌ 2-Oxoglutarate + 2 H+ + NADPH in the cytosol. Ketoglutarate semialdehyde dehydrogenase, encoded by KJDHPH_03795.

Pyrimidine catabolism
- 5,6-dihydrouracil + NADP+ ⇌ H+ + NADPH + Uracil in the cytosol. Dihydrouracil dehydrogenase (NADP) (EC 1.3.1.2), no gene assigned.

Methane metabolism
- Formate + NAD+ → CO2 + NADH in the cytosol. Formate dehydrogenase (EC 1.2.1.2), encoded by KJDHPH_01343 or KJDHPH_01345 or KJDHPH_05303 or (KJDHPH_02148 and KJDHPH_02149 and KJDHPH_02150 and KJDHPH_02151).

Membrane bioenergetics
- FMN + H+ + NADPH → NADP+ + Flavin mononucleotide reduced in the cytosol. FMN reductase  NADPH dependent, no gene assigned.
- 2 H+ [cytosol] + Menaquinol 7 [cytosol] + Nitrate [cytosol] → H2O [cytosol] + 2 H+ [extracellular space] + Menaquinone 7 [cytosol] + Nitrite [cytosol]. Nitrate reductase, encoded by KJDHPH_05745.

Photosynthesis
- H+ + NADP+ + 2 Reduced ferredoxin ⇌ NADPH + 2 Oxidized ferredoxin in the cytosol. Ferredoxin---NADP+ reductase (EC 1.18.1.2), encoded by KJDHPH_02105.

PEP-dependent transporter
- L-fuculose [extracellular space] + Phosphoenolpyruvate [cytosol] → L-Fuculose 1-phosphate [cytosol] + Pyruvate [cytosol]. FUCpts, no gene assigned.
- Phosphoenolpyruvate [cytosol] + D-Sorbitol [extracellular space] → Pyruvate [cytosol] + D-Sorbitol 6-phosphate [cytosol]. D-sorbitol transport via PEP:Pyr PTS, encoded by KJDHPH_00013 or (KJDHPH_00011 and KJDHPH_00013).

Glycolysis
- D-Gluconate [periplasm] + Ubiquinone-8 [cytosol] ⇌ 2-Dehydro-D-gluconate [periplasm] + Ubiquinol-8 [cytosol]. Gluconate 2 dehydrogenase  periplasm, encoded by KJDHPH_01259 and KJDHPH_01379.

Lysine degradation
- Glutaryl-CoA mitochondria ⇌ Crotonoyl-CoA + H+ + CO2 in the cytosol. GCDH, encoded by KJDHPH_02406.
- 2 Oxoadipate + Lipoamide + H+ → S-Glutaryldihydrolipoamide + CO2 in the cytosol. OGDE1, encoded by KJDHPH_04702 or KJDHPH_04701.

Vitamin B12 and protoheme metabolism
- Adenosyl cobinamide + GTP ⇌ Adenosyl cobinamide phosphate + GDP + H+ in the cytosol. GDOCBIK, encoded by KJDHPH_05243.

Membrane Metabolism
- 5 L Glutamyl L alanine → 5-Oxoproline + L-Alanine in the cytosol. GGLUCT2, no gene assigned.

Putative Transporters
- D-Glucarate [extracellular space] + H+ [extracellular space] → D-Glucarate [cytosol] + H+ [cytosol]. D-glucarate transport via proton symport, reversible, encoded by KJDHPH_04450.

Calvin cycle/Pentose phosphate pathway
- (R)-S-Lactoylglutathione ⇌ Reduced glutathione + Methylglyoxal in the cytosol. Glyoxalase I; Ni-dependent (EC 4.4.1.5), no gene assigned.

Glutathione metabolism
- 2 Reduced glutathione + Hydrogen peroxide → Oxidized glutathione + 2 H2O in the cytosol. Glutathione peridoxase (EC 1.11.1.9), encoded by KJDHPH_00019 or KJDHPH_00167 or KJDHPH_00749 or KJDHPH_05343 or KJDHPH_05545.
- 5-Oxoproline + ATP + 2 H2O → ADP + L-Glutamate + H+ + Phosphate in the cytosol. 5-Oxoproline amidohydrolase (ATP-hydrolysing) (ir) (EC 3.5.2.9), encoded by KJDHPH_00868.

Terpenoid backbone biosynthesis
- Hydroxymethylglutaryl CoA → Acetoacetate + Acetyl-CoA in the cytosol. Hydroxymethylglutaryl-CoA lyase (EC 4.1.3.4), encoded by KJDHPH_05664 or KJDHPH_00053 or KJDHPH_01236 or KJDHPH_01725 or KJDHPH_02168.

Sulfite metabolism
- Mercaptopyruvate + Sulfite → Pyruvate + Thiosulfate in the cytosol. 3-Mercaptopyruvate:Cyanide Sulfurtransferase, encoded by KJDHPH_02978.

Fatty acid elongation
- Acetyl-CoA + 20 H+ + 7 Malonyl CoA + 14 NADPH → 7 CO2 + 8 CoA + 6 H2O + Hexadecanoate (n-C16:0) + 14 NADP+ in the cytosol. B-ketoacyl synthetase (palmitate, n-C16:0) (EC 2.3.1.41, 2.3.1.85), encoded by KJDHPH_02094 or (KJDHPH_00078 and KJDHPH_02094).

L-alpha-aminoadipic acid (L-AAA) biosynthesis
- 2-Oxoglutarate + L-Lysine ⇌ L 2 Aminoadipate 6 semialdehyde + L-Glutamate in the cytosol. R00457, no gene assigned.

Alternate Carbon
- D-Mannose ⇌ D-Glucose in the cytosol. Manose epimerase, encoded by KJDHPH_03636.

Cofactor and Prosthetic Group Biosynthesis, Terpenoid backbone biosynthesis
- 2-C-methyl-D-erythritol 4-phosphate + CTP + H+ → 4-(cytidine 5'-diphospho)-2-C-methyl-D-erythritol + Diphosphate in the cytosol. 2-C-methyl-D-erythritol 4-phosphate cytidylyltransferase, encoded by KJDHPH_02206.

Cell Wall/Membrane/Envelope Metabolism
- H2O + 1D-myo-Inositol 1-phosphate → Myo-Inositol + Phosphate in the cytosol. Myo-inositol 1-phosphatase, encoded by KJDHPH_03347.

Inositol phosphate metabolism
- D-Glucose 6-phosphate → 1D-myo-Inositol 1-phosphate in the cytosol. Myo Inositol 1 phosphate synthase (EC 5.5.1.4), encoded by KJDHPH_02195.

Inositol Metabolism
- CoA + Malonate semialdehyde + NAD+ → Acetyl-CoA + CO2 + NADH in the cytosol. Methylmalonate-semialdehyde dehydrogenase (malonic semialdehyde) (EC 1.2.1.18, 1.2.1.27), encoded by KJDHPH_00697 or KJDHPH_01233.

Nicotinate and nicotinamide metabolism
- H+ + Nicotinate + 5-Phospho-alpha-D-ribose 1-diphosphate ⇌ Nicotinate D-ribonucleotide + Diphosphate in the cytosol. NAPRTase (rev) (EC 2.4.2.11), encoded by KJDHPH_04966.

Other
- H+ + Ammonia ⇌ Ammonium in the cytosol. Ammomnium proton dissociation, spontaneous (no gene).

Biomass and maintenance functions
- ATP + H2O → ADP + H+ + Phosphate in the cytosol. Nucleoside-triphosphatase (ATP) (EC 3.6.1.15, 3.6.1.3, 3.6.1.5, 3.6.1.8, 3.6.3.1, 3.6.3.10, 3.6.3.11, 3.6.3.12, 3.6.3.14, 3.6.3.15, 3.6.3.16, 3.6.3.17, 3.6.3.18, 3.6.3.19, 3.6.3.2, 3.6.3.20, 3.6.3.21, 3.6.3.22, 3.6.3.23, 3.6.3.24, 3.6.3.25, 3.6.3.26, 3.6.3.27, 3.6.3.28, 3.6.3.29, 3.6.3.3, 3.6.3.30, 3.6.3.31, 3.6.3.32, 3.6.3.33, 3.6.3.34, 3.6.3.35, 3.6.3.36, 3.6.3.37, 3.6.3.38, 3.6.3.39, 3.6.3.4, 3.6.3.40, 3.6.3.41, 3.6.3.42, 3.6.3.43, 3.6.3.44, 3.6.3.46, 3.6.3.47, 3.6.3.48, 3.6.3.49, 3.6.3.5, 3.6.3.50, 3.6.3.51, 3.6.3.52, 3.6.3.53, 3.6.3.54, 3.6.3.6, 3.6.3.7, 3.6.3.8, 3.6.3.9, 3.6.4.1, 3.6.4.10, 3.6.4.11, 3.6.4.12, 3.6.4.13, 3.6.4.2, 3.6.4.3, 3.6.4.4, 3.6.4.5, 3.6.4.6, 3.6.4.7, 3.6.4.8, 3.6.4.9), encoded by KJDHPH_00325 or KJDHPH_04345.
- ATP + H2O → ADP + H+ + Phosphate in the cytosol. ATP maintenance requirement (EC 3.6.1.15, 3.6.1.3, 3.6.1.5), no gene assigned.

ORN transport
- ATP [cytosol] + H2O [cytosol] + Ornithine [extracellular space] → ADP [cytosol] + H+ [cytosol] + Ornithine [cytosol] + Phosphate [cytosol]. Ornithine transport via ABC system (EC 3.6.3.21), encoded by KJDHPH_00707.

Phosphonate and phosphate metabolism
- 3 H+ + Phosphoenolpyruvate ⇌ 3-Phosphonopyruvate in the cytosol. PPPM, no gene assigned.
- 3-Phosphonopyruvate ⇌ Phosphonoacetaldehyde + CO2 + 2 H+ in the cytosol. P3PCL, no gene assigned.

aminophosphonate metabolism
- Phosphonoacetaldehyde + H2O → Acetaldehyde + Phosphate in the cytosol. Phosphonoacetaldehyde hydrolase (EC 3.11.1.1), encoded by KJDHPH_05320.

Pantothenate and CoA biosynthesis
- Beta-Alanine + ATP + (R)-Pantoate → AMP + H+ + (R)-Pantothenate + Diphosphate in the cytosol. Pantoate---beta-alanine ligase (EC 6.3.2.1), encoded by KJDHPH_00636.

Gluconeogenesis
- H+ + Lipoamide + Pyruvate → S-Acetyldihydrolipoamide + CO2 in the cytosol. Pyruvate dehydrogenase (lipoamide) (EC 1.2.4.1), encoded by KJDHPH_02040.

Glyoxylate Biosynthesis
- L 1 Pyrroline 3 hydroxy 5 carboxylate + H2O + H+ ⇌ L 4 Hydroxyglutamate semialdehyde in the cytosol. PHCHGS, no gene assigned.

Inorganic polyphosphates metabolism
- 47 GDP + Polyphosphate 50 → 47 GTP + Inorganic triphosphate in the cytosol. Polyphosphate utilization  GDP dependent, encoded by KJDHPH_01971.
- 47 ATP + Inorganic triphosphate ⇌ 47 ADP + Polyphosphate 50 in the cytosol. Polyphosphate kinase  PolyP synthesis, encoded by KJDHPH_01971.

Amino acid metabolism: Proline and Arginine metabolism
- 2-Oxoglutarate + O2 + L-Proline → Trans 4 Hydroxy L proline + CO2 + Succinate in the cytosol. Prolyl 4-hydroxylase (EC 1.14.11.2), encoded by KJDHPH_04024.

Pyridoxine Metabolism
- 2 Hydrogen peroxide + Pyridoxamine → 2 H2O + Ammonium + 0.5 O2 + Pyridoxal in the cytosol. Pyridoxal oxidase (EC 1.4.3.5), encoded by KJDHPH_03810.

Aminosugar metabolism
- UDP-N-acetyl-D-glucosamine ⇌ UDP-N-acetyl-D-galactosamine in the cytosol. UDP-N-acetylglucosamine 4-epimerase (EC 5.1.3.2, 5.1.3.7), encoded by KJDHPH_05131.

UREA CYCLE
- H2O + 2 H+ + Urea → CO2 + 2 Ammonium in the cytosol. Urease (EC 3.5.1.5), encoded by (KJDHPH_01905 and KJDHPH_01907 and KJDHPH_01908) or (KJDHPH_01873 and KJDHPH_01905 and KJDHPH_01906 and KJDHPH_01907 and KJDHPH_01908 and KJDHPH_01910 and KJDHPH_01911 and KJDHPH_01912).

Xylan Metabolism
- H2O + Xylan (8 backbone units, 2 glcur side chain) → 2 Xylan (4 backbone units, 1 glcur side chain) in the extracellular space. Xylanase (endo-acting) (extracellular), encoded by KJDHPH_03788.

Channel-type facilitator
- Zinc [extracellular space] → Zinc [cytosol]. Cation Diffusion Facilitator (Cdf) Tcdb:2.A.4.2.3, encoded by KJDHPH_01399 or KJDHPH_02677 or KJDHPH_05501.